Histidine metabolism in Ruminococcus sp. UBA1828 (metagenomic species pangenome msp_0921)
Subsystem of Gut microbiome atlas model msp_0921, a genome-scale metabolic model of Ruminococcus sp. UBA1828 (metagenomic species pangenome msp_0921). It holds 8 reactions.
The model file names no subsystems; reactions are grouped by the subsystem or pathway that their identifiers have in BiGG, VMH, KEGG or MetaCyc, so a group may be only a fragment of its pathway.

1. 1-(5-Phospho-D-ribosyl)-ATP:pyrophosphate phosphoribosyl-transferase, EC 2.4.2.17
   ATP + PRPP => PPi + Phosphoribosyl-ATP  (cytosol)

2. Phosphoribosyl-ATP pyrophosphohydrolase, EC 3.6.1.31
   H2O + Phosphoribosyl-ATP => PPi + Phosphoribosyl-AMP  (cytosol)

3. 1-(5-phospho-D-ribosyl)-AMP 1,6-hydrolase, EC 3.5.4.19
   H2O + Phosphoribosyl-AMP <=> phosphoribosylformiminoaicar-phosphate  (cytosol)

4. N-(5'-Phospho-D-ribosylformimino)-5-amino-1-, EC 5.3.1.16
   phosphoribosylformiminoaicar-phosphate <=> phosphoribulosylformimino-AICAR-phosphate  (cytosol)

5. Imidazole-glycerol-3-phosphate synthase, EC 2.4.2.-, 4.1.3.-, 4.3.2.10
   L-Glutamine + phosphoribulosylformimino-AICAR-phosphate => L-Glutamate + H+ + D-erythro-imidazol-glycerol-phosphate + AICAR  (cytosol)

6. 5-Amino-2-oxopentanoate:2-oxoglutarate aminotransferase, EC 2.6.1.9
   2-Oxoglutarate + L-histidinol-phosphate <=> L-Glutamate + imidazole acetol-phosphate  (cytosol)

7. D-erythro-1-(Imidazol-4-yl)glycerol 3-phosphate hydro-lyase, EC 4.2.1.19
   D-erythro-imidazol-glycerol-phosphate => H2O + imidazole acetol-phosphate  (cytosol)

8. L-Histidinol-phosphate phosphohydrolase, EC 3.1.3.15
   H2O + L-histidinol-phosphate => Phosphate + H+ + L-Histidinol  (cytosol)